Pantothenate and CoA biosynthesis in Helicobacter pylori 26695
Subsystem of Helicobacter_pylori_26695_SEED_model (yw595/SEED), a genome-scale metabolic model of Helicobacter pylori 26695. It holds 8 reactions and 4 genes.
The model file names no subsystems; reactions are grouped by the subsystem or pathway that their identifiers have in BiGG, VMH, KEGG or MetaCyc, so a group may be only a fragment of its pathway.

- NADP + Pantoate <-> NADPH + H+ + 2-Dehydropantoate in the cytosol. (R)-Pantoate:NADP+ 2-oxidoreductase (EC 1.1.1.169), encoded by unknown gene.
- H2O + 3-Methyl-2-oxobutanoate + 5-10-Methylenetetrahydrofolate <-> Tetrahydrofolate + 2-Dehydropantoate in the cytosol. 5,10-Methylenetetrahydrofolate:3-methyl-2-oxobutanoate (EC 2.1.2.11), encoded by peg.1045.
- NADPH + H+ + ALCTT <-> NADP + 2,3-Dihydroxy-isovalerate in the cytosol. 2,3-Dihydroxy-3-methylbutanoate:NADP+ oxidoreductase (isomerizing) (EC 1.1.1.86), encoded by peg.326.
- ATP + PAN <-> ADP + 4-phosphopantothenate in the cytosol. ATP:pantothenate 4'-phosphotransferase (EC 2.7.1.33), encoded by unknown gene.
- CTP + L-Cysteine + 4-phosphopantothenate -> PPi + CMP + (R)-4'-Phosphopantothenoyl-L-cysteine in the cytosol. phosphopantothenate-cysteine ligase (EC 6.3.2.5), encoded by unknown gene.
- H+ + (R)-4'-Phosphopantothenoyl-L-cysteine -> CO2 + Phosphopantetheine in the cytosol. N-[(R)-4'-Phosphopantothenoyl]-L-cysteine carboxy-lyase (EC 4.1.1.36), encoded by unknown gene.
- ATP + Phosphopantetheine <-> PPi + Dephospho-CoA in the cytosol. ATP:pantetheine-4'-phosphate adenylyltransferase (EC 2.7.7.3), encoded by peg.1462.
- ATP + Dephospho-CoA -> ADP + CoA in the cytosol. ATP:dephospho-CoA 3'-phosphotransferase (EC 2.7.1.24), encoded by peg.822.

Genes: peg.326, peg.822, peg.1045, peg.1462